One subsystem of FNEB7-bin-3 (celawson87/reverseEcology), a genome-scale metabolic model of an organism or community that the file does not name: 30 reactions and 29 genes.
The model file names no subsystems; reactions are grouped by the subsystem or pathway that their identifiers have in BiGG, VMH, KEGG or MetaCyc, so a group may be only a fragment of its pathway.

reaction | equation | compartment | EC | gene rule | PMID
ATP:CMP phosphotransferase | ATP + CMP + H+ <=> ADP + CDP | cytosol | 2.7.4.14, 2.7.4.25 | FNEB7-bin-3_CDS_5668 | -
2'-Deoxycytidine diphosphate:oxidized-thioredoxin 2'-oxidoreductase | CDP + trdrd => H2O + dCDP + trdox | cytosol | 1.17.4.1 | FNEB7-bin-3_CDS_5683 or FNEB7-bin-3_CDS_5684 | -
ATP dCDP phosphotransferase | ATP + dCDP <=> ADP + dCTP | cytosol | 2.7.4.6 | FNEB7-bin-3_CDS_5118 | -
dCTP aminohydrolase | H2O + H+ + dCTP => NH3 + dUTP | cytosol | 3.5.4.13 | FNEB7-bin-3_CDS_4265 | -
ATP dUDP phosphotransferase | ATP + dUDP <=> ADP + dUTP | cytosol | 2.7.4.6 | FNEB7-bin-3_CDS_5118 | -
dUTP nucleotidohydrolase | H2O + dUTP => PPi + 2 H+ + dUMP | cytosol | 3.6.1.19, 3.6.1.23 | FNEB7-bin-3_CDS_7506 or FNEB7-bin-3_CDS_4105 | -
ATP dUMP phosphotransferase | ATP + H+ + dUMP <=> ADP + dUDP | cytosol | 2.7.4.4, 2.7.4.9 | FNEB7-bin-3_CDS_6729 | -
2 Deoxyuridine 5 monophosphate phosphohydrolase | H2O + dUMP => Phosphate + Deoxyuridine | cytosol | 3.1.3.5 | FNEB7-bin-3_CDS_6538 | -
ATP dCMP phosphotransferase | ATP + H+ + dCMP <=> ADP + dCDP | cytosol | 2.7.4.14, 2.7.4.25 | FNEB7-bin-3_CDS_5668 | -
NADPH oxidized thioredoxin oxidoreductase | NADPH + H+ + trdox <=> NADP + trdrd | cytosol | 1.6.4.5, 1.8.1.9 | FNEB7-bin-3_CDS_6867 or FNEB7-bin-3_CDS_4403 | -
2 Deoxyuridine 5 diphosphate oxidized thioredoxin 2 oxidoreductase | UDP + trdrd => H2O + dUDP + trdox | cytosol | 1.17.4.1 | FNEB7-bin-3_CDS_5683 or FNEB7-bin-3_CDS_5684 | -
ATP CDP phosphotransferase | ATP + CDP <=> ADP + CTP | cytosol | 2.7.4.6 | FNEB7-bin-3_CDS_5118 | -
UTP:ammonia ligase(ADP-forming) | ATP + NH3 + UTP <=> ADP + Phosphate + CTP + 2 H+ | cytosol | 6.3.4.2 | FNEB7-bin-3_CDS_5443 or FNEB7-bin-3_CDS_5115 | -
CTP aminohydrolase | H2O + CTP + H+ => NH3 + UTP | cytosol | 3.5.4.13 | FNEB7-bin-3_CDS_4265 | -
UTP L glutamine amido ligase ADP forming | H2O + ATP + L-Glutamine + UTP => ADP + Phosphate + L-Glutamate + CTP + 2 H+ | cytosol | 6.3.4.2 | FNEB7-bin-3_CDS_5443 or FNEB7-bin-3_CDS_5115 | -
ATP UDP phosphotransferase | ATP + UDP <=> ADP + UTP | cytosol | 2.7.4.6 | FNEB7-bin-3_CDS_5118 | -
Orotidine 5 phosphate diphosphate phospho alpha D ribosyl transferase | PRPP + Orotate => PPi + H+ + Orotidylic acid | cytosol | 2.4.2.10 | FNEB7-bin-3_CDS_6790 or FNEB7-bin-3_CDS_5059 | -
orotidine 5 phosphate carboxy lyase UMP forming | H+ + Orotidylic acid => CO2 + UMP | cytosol | 4.1.1.23 | FNEB7-bin-3_CDS_6236 | -
ATP UMP phosphotransferase | ATP + H+ + UMP <=> ADP + UDP | cytosol | 2.7.4.14, 2.7.4.22, 2.7.4.4 | FNEB7-bin-3_CDS_7116 or FNEB7-bin-3_CDS_6729 | -
(S)-Dihydroorotate amidohydrolase | H2O + S-Dihydroorotate <=> H+ + N-Carbamoyl-L-aspartate | cytosol | 3.5.2.3 | FNEB7-bin-3_CDS_6649 | -
ITP:cytidine 5'-phosphotransferase | ITP + Cytidine <=> CMP + H+ + IDP | cytosol | 2.7.1.48 | FNEB7-bin-3_CDS_5668 | -
uracil hydro lyase adding D ribose 5 phosphatepseudouridine 5 phosphate forming | Uracil + ribose-5-phosphate => H2O + Pseudouridine 5'-phosphate | cytosol | 3.2.-.-, 4.2.1.70 | (FNEB7-bin-3_CDS_7502 and FNEB7-bin-3_CDS_5971) or (FNEB7-bin-3_CDS_4371 and FNEB7-bin-3_CDS_7522) | -
hydrogen carbonate L glutamine amido ligase ADP forming carbamate phosphorylating | H2O + 2 ATP + L-Glutamine + H2CO3 => 2 ADP + Phosphate + L-Glutamate + 2 H+ + Carbamoylphosphate | cytosol | 6.3.5.5 | FNEB7-bin-3_CDS_4642 and FNEB7-bin-3_CDS_5811 | -
Carbamoyl-phosphate:L-aspartate carbamoyltransferase | L-Aspartate + Carbamoylphosphate => Phosphate + H+ + N-Carbamoyl-L-aspartate | cytosol | 2.1.3.2 | FNEB7-bin-3_CDS_6904 | -
Deoxycytidine aminohydrolase | H2O + H+ + Deoxycytidine => NH3 + Deoxyuridine | cytosol | 3.5.4.14, 3.5.4.5 | FNEB7-bin-3_CDS_4005 | -
5,6-Dihydrouracil amidohydrolase | H2O + Hydrouracil => H+ + 3-Ureidopropanoate | cytosol | 3.5.2.2 | FNEB7-bin-3_CDS_5486 | -
Cytidine aminohydrolase | H2O + H+ + Cytidine => NH3 + Uridine | cytosol | 3.5.4.5 | FNEB7-bin-3_CDS_4005 | -
5,6-Dihydrothymine amidohydrolase | H2O + Dihydrothymine => H+ + 3-Ureidoisobutyrate | cytosol | 3.5.2.2 | FNEB7-bin-3_CDS_5486 | -
ATP:dTMP phosphotransferase | ATP + H+ + dTMP <=> ADP + dTDP | cytosol | 2.7.4.12, 2.7.4.13, 2.7.4.9 | FNEB7-bin-3_CDS_4626 or FNEB7-bin-3_CDS_4253 | -
ATP dTDP phosphotransferase | ATP + dTDP <=> ADP + TTP | cytosol | 2.7.4.6 | FNEB7-bin-3_CDS_5118 | -

Genes: FNEB7-bin-3_CDS_5668, FNEB7-bin-3_CDS_5118, FNEB7-bin-3_CDS_6236, FNEB7-bin-3_CDS_6790, FNEB7-bin-3_CDS_5059, FNEB7-bin-3_CDS_6649, FNEB7-bin-3_CDS_7502, FNEB7-bin-3_CDS_5971, FNEB7-bin-3_CDS_4371, FNEB7-bin-3_CDS_7522, FNEB7-bin-3_CDS_5443, FNEB7-bin-3_CDS_5115, FNEB7-bin-3_CDS_6904, FNEB7-bin-3_CDS_4265, FNEB7-bin-3_CDS_4642, FNEB7-bin-3_CDS_5811, FNEB7-bin-3_CDS_6729, FNEB7-bin-3_CDS_4005, FNEB7-bin-3_CDS_5486, FNEB7-bin-3_CDS_5683, FNEB7-bin-3_CDS_5684, FNEB7-bin-3_CDS_6538, FNEB7-bin-3_CDS_7116, FNEB7-bin-3_CDS_7506, FNEB7-bin-3_CDS_4105, FNEB7-bin-3_CDS_4626, FNEB7-bin-3_CDS_4253, FNEB7-bin-3_CDS_6867, FNEB7-bin-3_CDS_4403

Subsystem: Pyrimidine metabolism